AGORA2 Klebsiella pneumoniae UHKPC05: Cholesterol metabolism
Organism: Klebsiella pneumoniae UHKPC05
6 reactions and 11 genes.
Reactions are grouped by the subsystem they have in other AGORA2 strains.

1. Dimethylallyltranstransferase, EC 2.5.1.1
   Dimethylallyl diphosphate + Isopentenyl diphosphate => Geranyl diphosphate + Diphosphate  (cytoplasm)
   Genes: unknown gene and (Y968_RS03140 or WP_002918380.1) and (Y968_RS13535 or WP_004144656.1) and unknown gene
   Rhea 22411; KEGG R01658; MetaNetX MNXR97512

2. Geranyltranstransferase, EC 2.5.1.10
   Geranyl diphosphate + Isopentenyl diphosphate => Farnesyl diphosphate + Diphosphate  (cytoplasm)
   Genes: (unknown gene and (WP_004144656.1 or Y968_RS13535) and (WP_002918380.1 or Y968_RS03140) and unknown gene) or Y968_RS13535 or WP_004144656.1
   Rhea 19364; KEGG R02003; MetaNetX MNXR99634

3. Farnesyltranstransferase, EC 2.5.1.29
   Farnesyl diphosphate + Isopentenyl diphosphate => 2-trans,6-trans,10-trans-geranylgeranyl diphosphate(3-) + Diphosphate  (cytoplasm)
   Genes: Y968_RS03140 or WP_002918380.1
   MetaNetX MNXR55435

4. Farnesyltranstransferase (Trans, Trans, Cis-Geranylgeranyl Diphosphate-Generating), EC 2.5.1.-
   Farnesyl diphosphate + Isopentenyl diphosphate => Diphosphate + trans,trans,cis-Geranylgeranyl diphosphate  (cytoplasm)
   Genes: Y968_RS12580
   MetaNetX MNXR99666

5. Squalene epoxidase (nad[c])
   H+ + NADH + O2 + squalene => (S)-2,3-epoxysqualene + H2O + NAD+  (cytoplasm)
   Genes: WP_002907771.1 or WP_004151785.1 or WP_002907759.1 or WP_002882894.1
   MetaNetX MNXR4898

6. (S)-2,3-epoxysqualene synthase, EC 5.4.99.7
   lanosterol => (S)-2,3-epoxysqualene  (cytoplasm)
   Genes: Y968_RS21615 or WP_004151233.1
   MetaNetX MNXR3256